# Biosynthesis of secondary metabolites - Shigella flexneri 2457T (serotype 2a) (part 2 of 3)
KEGG pathway sfx01110
Organism: Shigella flexneri 2457T (serotype 2a) (Prokaryotes > Bacteria > Enterobacteria > Shigella)
Genes are placed on KEGG's reference pathway by orthology. The organism may not use every step.

[Pantothenate biosynthesis, valine/L-aspartate => pantothenate (module M00119, complete in this genome)]
(2) 3-Methyl-2-oxobutanoic acid <=> 2-Dehydropantoate. 5,10-Methylenetetrahydrofolate + 3-Methyl-2-oxobutanoic acid + H2O <=> Tetrahydrofolate + 2-Dehydropantoate (R01226, EC 2.1.2.11). Catalysed by 3-methyl-2-oxobutanoate hydroxymethyltransferase: panB (S0133).
(3) 2-Dehydropantoate <=> (R)-Pantoate. (R)-Pantoate + NADP+ <=> 2-Dehydropantoate + NADPH + H+ (R02472, EC 1.1.1.169). Catalysed by 2-dehydropantoate 2-reductase: apbA (S0370).
(4) New starting compound: L-Aspartate <=> beta-Alanine. L-Aspartate <=> beta-Alanine + CO2 (R00489, EC 4.1.1.11, 4.1.1.15). Catalysed by aspartate 1-decarboxylase: panD (S0130); glutamate decarboxylase: gadB (S1867), S2648, gadA (S4173).
(5) (R)-Pantoate + beta-Alanine <=> Pantothenate. ATP + (R)-Pantoate + beta-Alanine <=> AMP + Diphosphate + Pantothenate (R02473, EC 6.3.2.1). Catalysed by pantoate--beta-alanine ligase: panC (S0132).

[Leucine biosynthesis, 2-oxoisovalerate => 2-oxoisocaproate (module M00432, complete in this genome)]
(1) 3-Methyl-2-oxobutanoic acid + Acetyl-CoA <=> alpha-Isopropylmalate. alpha-Isopropylmalate + CoA <=> Acetyl-CoA + 3-Methyl-2-oxobutanoic acid + H2O (R01213, EC 2.3.3.13). Catalysed by 2-isopropylmalate synthase: leuA (S0071).
(2) alpha-Isopropylmalate <=> (2R,3S)-3-Isopropylmalate. alpha-Isopropylmalate <=> 2-Isopropylmaleate + H2O (R03968, EC 4.2.1.33). Catalysed by 3-isopropylmalate/(R)-2-methylmalate dehydratase large subunit: leuC (S0069); 3-isopropylmalate/(R)-2-methylmalate dehydratase small subunit: leuD (S0068). Then: (2R,3S)-3-Isopropylmalate <=> 2-Isopropylmaleate + H2O (R04001, EC 4.2.1.33). Catalysed by 3-isopropylmalate/(R)-2-methylmalate dehydratase large subunit: leuC; 3-isopropylmalate/(R)-2-methylmalate dehydratase small subunit: leuD.
(3) (2R,3S)-3-Isopropylmalate => 4-Methyl-2-oxopentanoate. (2R,3S)-3-Isopropylmalate + NAD+ <=> (2S)-2-Isopropyl-3-oxosuccinate + NADH + H+ (R04426, EC 1.1.1.85). Catalysed by 3-isopropylmalate dehydrogenase: leuB (S0070). Then: 4-Methyl-2-oxopentanoate + CO2 <=> (2S)-2-Isopropyl-3-oxosuccinate (R01652). Non-enzymatic.

[dTDP-L-Rha biosynthesis, Glc-1P => dTDP-L-Rha (module M00793, complete in this genome)]
(1) D-Glucose 1-phosphate <=> dTDP-glucose. dTTP + D-Glucose 1-phosphate <=> Diphosphate + dTDP-glucose (R02328, EC 2.7.7.24). Catalysed by glucose-1-phosphate thymidylyltransferase: rfbA (S2225), rffH (S3897).
(2) dTDP-glucose <=> dTDP-4-oxo-6-deoxy-D-glucose. dTDP-glucose <=> dTDP-4-oxo-6-deoxy-D-glucose + H2O (R06513, EC 4.2.1.46). Catalysed by dTDP-glucose 4,6-dehydratase: rfbB (S2227), rffG (S3898).
(3) dTDP-4-oxo-6-deoxy-D-glucose <=> dTDP-4-dehydro-beta-L-rhamnose (R06514, EC 5.1.3.13). Catalysed by dTDP-4-dehydrorhamnose 3,5-epimerase: rfbC (S2223).
(4) dTDP-4-dehydro-beta-L-rhamnose <=> dTDP-L-rhamnose. dTDP-L-rhamnose + NADP+ <=> dTDP-4-dehydro-beta-L-rhamnose + NADPH + H+ (R02777, EC 1.1.1.133). Catalysed by dTDP-4-dehydrorhamnose reductase: rfbD (S2226).

[Aerobactin biosynthesis, lysine => aerobactin (module M00918, complete in this genome)]
(1) L-Lysine <=> N6-Hydroxy-L-lysine. L-Lysine + Oxygen + NADPH + H+ <=> N6-Hydroxy-L-lysine + NADP+ + H2O (R00448, EC 1.14.13.59). Catalysed by lysine N6-hydroxylase: iucD (S4053).
(2) N6-Hydroxy-L-lysine <=> N6-Acetyl-N6-hydroxy-L-lysine. Acetyl-CoA + N6-Hydroxy-L-lysine <=> CoA + N6-Acetyl-N6-hydroxy-L-lysine (R03168, EC 2.3.1.102). Catalysed by acetyl CoA:N6-hydroxylysine acetyl transferase: iucB (S4055).
(3) N6-Acetyl-N6-hydroxy-L-lysine + Citrate <=> N2-Citryl-N6-acetyl-N6-hydroxy-L-lysine. Citrate + N6-Acetyl-N6-hydroxy-L-lysine + ATP <=> N2-Citryl-N6-acetyl-N6-hydroxy-L-lysine + AMP + Diphosphate (R10090, EC 6.3.2.38). Catalysed by N2-citryl-N6-acetyl-N6-hydroxylysine synthase: iucA (S4056).
(4) N2-Citryl-N6-acetyl-N6-hydroxy-L-lysine <=> Aerobactin. N2-Citryl-N6-acetyl-N6-hydroxy-L-lysine + N6-Acetyl-N6-hydroxy-L-lysine + ATP <=> Aerobactin + AMP + Diphosphate (R10091, EC 6.3.2.39). Catalysed by aerobactin synthase: iucC (S4054).

[Phenylalanine biosynthesis, chorismate => phenylpyruvate => phenylalanine (module M00024, complete in this genome)]
(1) Chorismate <=> Prephenate (R01715, EC 5.4.99.5). Catalysed by chorismate mutase / prephenate dehydratase: pheA (S2836); chorismate mutase / prephenate dehydrogenase: tyrA (S2837).
(2) Prephenate <=> Phenylpyruvate. Prephenate <=> Phenylpyruvate + H2O + CO2 (R01373, EC 4.2.1.51). Catalysed by chorismate mutase / prephenate dehydratase: pheA.
(3) Phenylpyruvate <=> L-Phenylalanine. L-Phenylalanine + 2-Oxoglutarate <=> Phenylpyruvate + L-Glutamate (R00694, EC 2.6.1.1, 2.6.1.57, 2.6.1.9). Catalysed by aspartate aminotransferase: aspC (S0989); histidinol-phosphate aminotransferase: hisC; aromatic-amino-acid transaminase: tyrB (S3579).

[Cysteine biosynthesis, serine => cysteine (module M00021, complete in this genome)]
(1) L-Serine <=> O-Acetyl-L-serine. L-Serine + Acetyl-CoA <=> O-Acetyl-L-serine + CoA (R00586, EC 2.3.1.30). Catalysed by serine O-acetyltransferase: cysE (S4122).
(2) O-Acetyl-L-serine + Hydrogen sulfide <=> L-Cysteine. O-Acetyl-L-serine + Hydrogen sulfide <=> L-Cysteine + Acetate (R00897, EC 2.5.1.47). Catalysed by cysteine synthase: cysK (S2615).

[C10-C20 isoprenoid biosynthesis, bacteria (module M00364, complete in this genome)]
(1) Dimethylallyl diphosphate + Isopentenyl diphosphate <=> Geranyl diphosphate. Dimethylallyl diphosphate + Isopentenyl diphosphate <=> Diphosphate + Geranyl diphosphate (R01658, EC 2.5.1.1). Catalysed by farnesyl diphosphate synthase: ispA (S0366).
(2) Geranyl diphosphate + Isopentenyl diphosphate <=> trans,trans-Farnesyl diphosphate. Geranyl diphosphate + Isopentenyl diphosphate <=> Diphosphate + trans,trans-Farnesyl diphosphate (R02003, EC 2.5.1.10). Catalysed by farnesyl diphosphate synthase: ispA.
(3) trans,trans-Farnesyl diphosphate + Isopentenyl diphosphate <=> Geranylgeranyl diphosphate. Reaction R02061. No gene is listed for this step.

[Lysine biosynthesis, DAP aminotransferase pathway, aspartate => lysine (module M00527, partly present)]
(1) L-Aspartate <=> 4-Phospho-L-aspartate. Reaction R00480 (lysC, thrA, metL), as in step 1 of module M00018.
(2) 4-Phospho-L-aspartate <=> L-Aspartate 4-semialdehyde. Reaction R02291 (asd), as in step 2 of module M00018.
(3) L-Aspartate 4-semialdehyde <=> (2S,4S)-4-Hydroxy-2,3,4,5-tetrahydrodipicolinate. L-Aspartate 4-semialdehyde + Pyruvate <=> (2S,4S)-4-Hydroxy-2,3,4,5-tetrahydrodipicolinate + H2O (R10147, EC 4.3.3.7). Catalysed by 4-hydroxy-tetrahydrodipicolinate synthase: dapA (S2671).
(4) (2S,4S)-4-Hydroxy-2,3,4,5-tetrahydrodipicolinate <=> 2,3,4,5-Tetrahydrodipicolinate. 2,3,4,5-Tetrahydrodipicolinate + NAD+ + H2O <=> (2S,4S)-4-Hydroxy-2,3,4,5-tetrahydrodipicolinate + NADH + H+ (R04198, EC 1.17.1.8). Catalysed by 4-hydroxy-tetrahydrodipicolinate reductase: dapB (S0030). Alternatively: 2,3,4,5-Tetrahydrodipicolinate + NADP+ + H2O <=> (2S,4S)-4-Hydroxy-2,3,4,5-tetrahydrodipicolinate + NADPH + H+ (R04199, EC 1.17.1.8). Catalysed by 4-hydroxy-tetrahydrodipicolinate reductase: dapB.
(5) 2,3,4,5-Tetrahydrodipicolinate <=> LL-2,6-Diaminoheptanedioate. Reaction R07613. No gene is listed for this step.
(6) LL-2,6-Diaminoheptanedioate <=> meso-2,6-Diaminoheptanedioate (R02735, EC 5.1.1.7). Catalysed by diaminopimelate epimerase: dapF (S3869).
(7) meso-2,6-Diaminoheptanedioate <=> L-Lysine. meso-2,6-Diaminoheptanedioate <=> L-Lysine + CO2 (R00451, EC 4.1.1.20). Catalysed by diaminopimelate decarboxylase: lysA (S3046).

[Ornithine-ammonia cycle (module M00978, partly present)]
(1) Ammonia <=> L-Glutamine. ATP + L-Glutamate + Ammonia <=> ADP + Orthophosphate + L-Glutamine (R00253, EC 6.3.1.2). Catalysed by glutamine synthetase: glnA (S3806).
(2) L-Glutamine <=> Carbamoyl phosphate. 2 ATP + L-Glutamine + HCO3- + H2O <=> 2 ADP + Orthophosphate + L-Glutamate + Carbamoyl phosphate (R00575, EC 6.3.5.5). Catalysed by carbamoyl-phosphate synthase large subunit: carB (S0032); carbamoyl-phosphate synthase small subunit: carA (S0031).
(3) Carbamoyl phosphate <=> L-Citrulline. Carbamoyl phosphate + L-Ornithine <=> Orthophosphate + L-Citrulline (R01398, EC 2.1.3.3). Catalysed by ornithine carbamoyltransferase: argI (S4496).
(4) L-Citrulline <=> N-(L-Arginino)succinate. ATP + L-Citrulline + L-Aspartate <=> AMP + Diphosphate + N-(L-Arginino)succinate (R01954, EC 6.3.4.5). Catalysed by argininosuccinate synthase: argG (S3430).
(5) N-(L-Arginino)succinate <=> L-Arginine. N-(L-Arginino)succinate <=> Fumarate + L-Arginine (R01086, EC 4.3.2.1). Catalysed by argininosuccinate lyase: argH (S3709).
(6) L-Arginine <=> CO2 + Ammonia. Reaction R13308. No gene is listed for this step.

[Trehalose biosynthesis, D-glucose-1P => trehalose (module M00565, partly present)]
(1) D-Glucose 1-phosphate <=> ADP-glucose. ATP + D-Glucose 1-phosphate <=> Diphosphate + ADP-glucose (R00948, EC 2.7.7.27). Catalysed by glucose-1-phosphate adenylyltransferase: glgC (S4310).
(2) ADP-glucose <=> Amylose. ADP-glucose + Amylose <=> ADP + Amylose (R02421, EC 2.4.1.21). Catalysed by starch synthase: glgA (S4311).
(3) Amylose <=> Starch (R02110, EC 2.4.1.18). Catalysed by 1,4-alpha-glucan branching enzyme: glgB (S4308).
(4) Starch <=> Maltodextrin. Reaction R11261. No gene is listed for this step.
(5) Maltodextrin <=> 1-alpha-D-[(1->4)-alpha-D-Glucosyl](n-1)-alpha-D-glucopyranoside. Reaction R01824. No gene is listed for this step.
(6) 1-alpha-D-[(1->4)-alpha-D-Glucosyl](n-1)-alpha-D-glucopyranoside <=> alpha,alpha-Trehalose. Reaction R11256. No gene is listed for this step.

[Further reactions]
- 3-Oxo-OPC8-CoA <=> OPC6-CoA. OPC6-CoA + Acetyl-CoA <=> CoA + 3-Oxo-OPC8-CoA (R07891, EC 2.3.1.16). Catalysed by acetyl-CoA acyltransferase: S2555, fadA (S3831).
- 3-Oxo-OPC6-CoA <=> OPC4-CoA. OPC4-CoA + Acetyl-CoA <=> CoA + 3-Oxo-OPC6-CoA (R07895, EC 2.3.1.16). Catalysed by acetyl-CoA acyltransferase: S2555, fadA.
- 3-Oxo-OPC4-CoA <=> (+)-7-Isojasmonic acid CoA. (+)-7-Isojasmonic acid CoA + Acetyl-CoA <=> CoA + 3-Oxo-OPC4-CoA (R07899, EC 2.3.1.16). Catalysed by acetyl-CoA acyltransferase: S2555, fadA.
- Acetyl-CoA <=> Acetoacetyl-CoA. 2 Acetyl-CoA <=> CoA + Acetoacetyl-CoA (R00238, EC 2.3.1.16, 2.3.1.9). Catalysed by acetyl-CoA C-acetyltransferase: yqeF (S3052); acetyl-CoA acyltransferase: S2555, fadA.
- trans-Anhydromevalonate 5-phosphate <=> Isopentenyl phosphate. trans-Anhydromevalonate 5-phosphate <=> Isopentenyl phosphate + CO2 (R12895, EC 4.1.1.126). Catalysed by flavin prenyltransferase: ubiX, padI.
- 2-Phosphoglycolate <=> Glycolate. 2-Phosphoglycolate + H2O <=> Glycolate + Orthophosphate (R01334, EC 3.1.3.18). Catalysed by phosphoglycolate phosphatase: gph (S4359).
- Hydrogen peroxide <=> Oxygen. 2 Hydrogen peroxide <=> Oxygen + 2 H2O (R00009, EC 1.11.1.6). Catalysed by catalase: katE (S1613).
- Glycine <=> L-Serine. 5,10-Methylenetetrahydrofolate + Glycine + H2O <=> Tetrahydrofolate + L-Serine (R00945, EC 2.1.2.1). Catalysed by glycine hydroxymethyltransferase: glyA (S2770).
- Hydroxypyruvate <=> D-Glycerate. D-Glycerate + NAD+ <=> Hydroxypyruvate + NADH + H+ (R01388, EC 1.1.1.81). Catalysed by glyoxylate/hydroxypyruvate/2-ketogluconate reductase: yiaE (S4182).
- Hydroxypyruvate <=> D-Glycerate. D-Glycerate + NADP+ <=> Hydroxypyruvate + NADPH + H+ (R01392, EC 1.1.1.79, 1.1.1.81). Catalysed by glyoxylate/hydroxypyruvate/2-ketogluconate reductase: yiaE.
- Glycine <=> Ammonia. Glycine + Tetrahydrofolate + NAD+ <=> 5,10-Methylenetetrahydrofolate + Ammonia + CO2 + NADH + H+ (R01221, EC 1.4.1.27). Catalysed by glycine cleavage system P protein (glycine dehydrogenase): gcvP (S3088); dihydrolipoyl dehydrogenase: lpdA (S0115); glycine cleavage system T protein (aminomethyltransferase): gcvT (S3090); glycine cleavage system H protein: gcvH (S3089).
- 3,4-Dihydroxy-L-phenylalanine <=> 4,5-seco-Dopa. 3,4-Dihydroxy-L-phenylalanine + Oxygen <=> 4,5-seco-Dopa (R08836, EC 1.13.11.-). Catalysed by 4,5-DOPA dioxygenase extradiol: ygiD (S3284).
- D-Fructose 6-phosphate <=> D-Mannose 6-phosphate. D-Mannose 6-phosphate <=> D-Fructose 6-phosphate (R00772, EC 5.3.1.8). Catalysed by mannose-6-phosphate isomerase: manA (S1767).
- D-Mannose 6-phosphate <=> D-Mannose 1-phosphate (R01818, EC 5.4.2.8). Catalysed by phosphomannomutase: cpsG (S2234).
- D-Mannose 1-phosphate <=> GDP-mannose. GTP + D-Mannose 1-phosphate <=> Diphosphate + GDP-mannose (R00885, EC 2.7.7.13). Catalysed by mannose-1-phosphate guanylyltransferase: cpsB (S2235).
- Anthraniloyl-CoA <=> 2-Methylquinolin-4-ol. Anthraniloyl-CoA + 2 Malonyl-CoA <=> 2-Methylquinolin-4-ol + 3 CO2 + 3 CoA (R12049, EC 2.3.1.-). Catalysed by acyl carrier protein: acpP (S1178), S3224.
- Indoleglycerol phosphate <=> Indole. Indoleglycerol phosphate <=> Indole + D-Glyceraldehyde 3-phosphate (R02340, EC 4.2.1.20). Catalysed by tryptophan synthase alpha chain: trpA; tryptophan synthase beta chain: trpB.
- L-Methionine <=> S-Adenosyl-L-methionine. Orthophosphate + Diphosphate + S-Adenosyl-L-methionine <=> ATP + L-Methionine + H2O (R00177, EC 2.5.1.6). Catalysed by S-adenosylmethionine synthetase: metK (S3137).
- Prephenate <=> L-Arogenate. Oxaloacetate + L-Arogenate <=> L-Aspartate + Prephenate (R01731, EC 2.6.1.57). Catalysed by aromatic-amino-acid transaminase: tyrB.
- L-Arogenate <=> L-Phenylalanine. L-Arogenate <=> L-Phenylalanine + H2O + CO2 (R00691, EC 4.2.1.51). Catalysed by chorismate mutase / prephenate dehydratase: pheA.
- L-Lysine <=> Cadaverine. L-Lysine <=> Cadaverine + CO2 (R00462, EC 4.1.1.18). Catalysed by lysine decarboxylase: ldcC (S0179).
- L-Glutamate + L-Cysteine => gamma-L-Glutamyl-L-cysteine. ATP + L-Glutamate + L-Cysteine <=> ADP + Orthophosphate + gamma-L-Glutamyl-L-cysteine (R00894, EC 6.3.2.2). Catalysed by glutamate---cysteine ligase: gshA (S2902).
- trans,trans-Farnesyl diphosphate <=> di-trans,poly-cis-Undecaprenyl diphosphate. trans,trans-Farnesyl diphosphate + 8 Isopentenyl diphosphate <=> di-trans,poly-cis-Undecaprenyl diphosphate + 8 Diphosphate (R06447, EC 2.5.1.31). Catalysed by undecaprenyl diphosphate synthase: yaeS (S0167).
- trans,trans-Farnesyl diphosphate <=> all-trans-Octaprenyl diphosphate. trans,trans-Farnesyl diphosphate + 5 Isopentenyl diphosphate <=> all-trans-Octaprenyl diphosphate + 5 Diphosphate (R09248, EC 2.5.1.90). Catalysed by octaprenyl-diphosphate synthase: ispB (S3445).
- Acyl-carrier protein + Malonyl-CoA <=> Malonyl-[acyl-carrier protein]. Malonyl-CoA + Acyl-carrier protein <=> CoA + Malonyl-[acyl-carrier protein] (R01626, EC 2.3.1.39). Catalysed by [acyl-carrier-protein] S-malonyltransferase: fabD (S1176).
- Acetyl-CoA <=> Malonyl-CoA. ATP + Acetyl-CoA + HCO3- <=> ADP + Orthophosphate + Malonyl-CoA (R00742, EC 6.4.1.2). Catalysed by acetyl-CoA carboxylase, biotin carboxylase subunit: accC (S3511); acetyl-CoA carboxylase carboxyl transferase subunit alpha: accA (S0178); acetyl-CoA carboxylase carboxyl transferase subunit beta: accD (S2527); acetyl-CoA carboxylase biotin carboxyl carrier protein: accB (S3510).
- Propanoyl-CoA + Acetyl-CoA <=> 2-Methylacetoacetyl-CoA. Propanoyl-CoA + Acetyl-CoA <=> CoA + 2-Methylacetoacetyl-CoA (R00927, EC 2.3.1.16). Catalysed by acetyl-CoA acyltransferase: S2555, fadA.
- cis-beta-D-Glucosyl-2-hydroxycinnamate <=> cis-2-Hydroxycinnamate. cis-beta-D-Glucosyl-2-hydroxycinnamate + H2O <=> cis-2-Hydroxycinnamate + D-Glucose (R04998, EC 3.2.1.21). Catalysed by beta-glucosidase: bglX (S2346).
- Acetaldehyde <=> Acetate. Acetaldehyde + NADP+ + H2O <=> Acetate + NADPH + H+ (R00711, EC 1.2.1.-). Catalysed by aldehyde dehydrogenase: aldB (S4142).
- Malonyl-CoA <=> Dodecanoyl-[acyl-carrier protein]. Malonyl-CoA + Acetyl-CoA <=> Dodecanoyl-[acyl-carrier protein] (R11671). Catalysed by 3-oxoacyl-[acyl-carrier protein] reductase: fabG (S1177); enoyl-[acyl-carrier protein] reductase I: fabI (S1375); [acyl-carrier-protein] S-malonyltransferase: fabD.
- L-Aspartate <=> Oxaloacetate. L-Aspartate + 2-Oxoglutarate <=> Oxaloacetate + L-Glutamate (R00355, EC 2.6.1.1). Catalysed by aspartate aminotransferase: aspC.
- Oxaloacetate <=> Phosphoenolpyruvate. ATP + Oxaloacetate <=> ADP + Phosphoenolpyruvate + CO2 (R00341, EC 4.1.1.49). Catalysed by phosphoenolpyruvate carboxykinase (ATP): pckA (S4341).
- Phosphoenolpyruvate + Glycerone <=> Pyruvate + Glycerone phosphate (R01012, EC 2.7.1.121). Catalysed by phosphoenolpyruvate---glycerone phosphotransferase subunit DhaK: S1287.
- Pyruvate <=> Phosphoenolpyruvate. ATP + Pyruvate + H2O <=> AMP + Phosphoenolpyruvate + Orthophosphate (R00199, EC 2.7.9.2). Catalysed by pyruvate, water dikinase: ppsA (S1646).
- Pyruvate <=> Phosphoenolpyruvate. ATP + Pyruvate <=> ADP + Phosphoenolpyruvate (R00200, EC 2.7.1.40). Catalysed by pyruvate kinase: pykF (S1838), pykA (S1930).
- Pyruvate <=> Acetyl-CoA. Pyruvate + CoA + NAD+ <=> Acetyl-CoA + CO2 + NADH + H+ (R00209, EC 1.2.1.104). Catalysed by pyruvate dehydrogenase E1 component: aceE (S0113); dihydrolipoyl dehydrogenase: lpdA; pyruvate dehydrogenase E2 component (dihydrolipoyllysine-residue acetyltransferase): aceF (S0114).
- Pyruvate <=> Acetyl-CoA. 2 Reduced ferredoxin + Acetyl-CoA + CO2 + 2 H+ <=> 2 Oxidized ferredoxin + Pyruvate + CoA (R01196, EC 1.2.7.1). Catalysed by pyruvate-ferredoxin/flavodoxin oxidoreductase: ydbK (S1451).
- 4-Coumarate <=> 4-Hydroxystyrene. 4-Coumarate <=> 4-Hydroxystyrene + CO2 (R02952, EC 4.1.1.102). Catalysed by flavin prenyltransferase: ubiX, padI.
- Sinapyl alcohol <=> Syringyl lignin (R03919, EC 1.11.1.21). Catalysed by catalase-peroxidase: katG (S3727).
- L-Tyrosine <=> 3-(4-Hydroxyphenyl)pyruvate. L-Tyrosine + 2-Oxoglutarate <=> 3-(4-Hydroxyphenyl)pyruvate + L-Glutamate (R00734, EC 2.6.1.1, 2.6.1.57, 2.6.1.9). Catalysed by aspartate aminotransferase: aspC; histidinol-phosphate aminotransferase: hisC; aromatic-amino-acid transaminase: tyrB.
- Coniferyl alcohol <=> Guaiacyl lignin (R02596, EC 1.11.1.21). Catalysed by catalase-peroxidase: katG.
- 4-Coumaryl alcohol <=> p-Hydroxyphenyl lignin (R04007, EC 1.11.1.21). Catalysed by catalase-peroxidase: katG.
- Dimethylallyl diphosphate <=> tRNA containing 6-isopentenyladenosine. Dimethylallyl diphosphate + tRNA adenine <=> Diphosphate + tRNA containing 6-isopentenyladenosine (R01122, EC 2.5.1.75). Catalysed by tRNA dimethylallyltransferase: miaA (S4594).
- Dimethylallyl diphosphate <=> 1-Hydroxy-2-methyl-2-butenyl 4-diphosphate. Dimethylallyl diphosphate + 2 Oxidized ferredoxin + H2O <=> 1-Hydroxy-2-methyl-2-butenyl 4-diphosphate + 2 Reduced ferredoxin + 2 H+ (R08210, EC 1.17.7.4). Catalysed by 4-hydroxy-3-methylbut-2-en-1-yl diphosphate reductase: lytB.
- Menaquinone <=> Menaquinol. Menaquinone + H+ + NADH <=> Menaquinol + NAD+ (R02964, EC 1.6.5.2). Catalysed by NAD(P)H dehydrogenase (quinone): wrbA (S1077); NAD(P)H dehydrogenase (quinone): ytfG (S4539).
- Isochorismate <=> (2S,3S)-2,3-Dihydro-2,3-dihydroxybenzoate. Isochorismate + H2O <=> (2S,3S)-2,3-Dihydro-2,3-dihydroxybenzoate + Pyruvate (R03037, EC 3.3.2.1). Catalysed by bifunctional isochorismate lyase / aryl carrier protein: entB (S0515).
- (2S,3S)-2,3-Dihydro-2,3-dihydroxybenzoate <=> 2,3-Dihydroxybenzoate. (2S,3S)-2,3-Dihydro-2,3-dihydroxybenzoate + NAD+ <=> 2,3-Dihydroxybenzoate + NADH + H+ (R01505, EC 1.3.1.28). Catalysed by 2,3-dihydro-2,3-dihydroxybenzoate dehydrogenase: entA (S0516).
- 2,3-Dihydroxybenzoate <=> Enterochelin. 6 ATP + 3 2,3-Dihydroxybenzoate + 3 L-Serine <=> Enterochelin + 6 AMP + 6 Diphosphate (R07644, EC 6.3.2.14). Catalysed by bifunctional isochorismate lyase / aryl carrier protein: entB; enterobactin synthetase component D / holo-[acyl-carrier protein] synthase: entD (S0501); 2,3-dihydroxybenzoate---[aryl-carrier protein] ligase: entE (S0514); L-serine---[L-seryl-carrier protein] ligase: entF (S0504).
- Phylloquinol <=> Phylloquinone. Phylloquinone + NADH + H+ <=> Phylloquinol + NAD+ (R03816, EC 1.6.5.2). Catalysed by NAD(P)H dehydrogenase (quinone): wrbA; NAD(P)H dehydrogenase (quinone): ytfG.
- L-Valine <=> 3-Methyl-2-oxobutanoic acid. L-Valine + Pyruvate <=> 3-Methyl-2-oxobutanoic acid + L-Alanine (R01215, EC 2.6.1.66). Catalysed by valine--pyruvate aminotransferase: avtA (S4153); alanine-synthesizing transaminase: S2501.
- 2-Oxoglutarate <=> Succinyl-CoA. 2-Oxoglutarate + CoA + NAD+ <=> Succinyl-CoA + CO2 + NADH + H+ (R08549, EC 1.2.1.105). Catalysed by 2-oxoglutarate dehydrogenase E1 component: sucA (S0584); dihydrolipoyl dehydrogenase: lpdA; 2-oxoglutarate dehydrogenase E2 component (dihydrolipoamide succinyltransferase): sucB (S0583).
- L-Glutamate <=> 2-Oxoglutarate. 2 L-Glutamate + NADP+ <=> L-Glutamine + 2-Oxoglutarate + NADPH + H+ (R00114, EC 1.4.1.13). Catalysed by glutamate synthase (NADPH) large chain: gltB (S3470); glutamate synthase (NADPH) small chain: gltD (S3471).
- L-Glutamate <=> L-Glutamyl 5-phosphate. ATP + L-Glutamate <=> ADP + L-Glutamyl 5-phosphate (R00239, EC 2.7.2.11). Catalysed by glutamate 5-kinase: proB (S0313).
- L-Glutamate <=> N-Acetyl-L-glutamate. Acetyl-CoA + L-Glutamate <=> CoA + N-Acetyl-L-glutamate (R00259, EC 2.3.1.1). Catalysed by amino-acid N-acetyltransferase: argA (S3026).
- N-Acetyl-L-glutamate <=> N-Acetyl-L-glutamate 5-phosphate. ATP + N-Acetyl-L-glutamate <=> ADP + N-Acetyl-L-glutamate 5-phosphate (R02649, EC 2.7.2.8). Catalysed by acetylglutamate kinase: argB (S3710).
- Uroporphyrinogen I <=> Coproporphyrinogen I. Uroporphyrinogen I <=> Coproporphyrinogen I + 4 CO2 (R04972, EC 4.1.1.37). Catalysed by uroporphyrinogen decarboxylase: hemE.
- Heme <=> Heme O. Heme + H2O + trans,trans-Farnesyl diphosphate <=> Heme O + Diphosphate (R07411, EC 2.5.1.141). Catalysed by heme o synthase: cyoE (S0374).
- 3-Phospho-D-glycerate <=> 3-Phospho-D-glyceroyl phosphate. ATP + 3-Phospho-D-glycerate <=> ADP + 3-Phospho-D-glyceroyl phosphate (R01512, EC 2.7.2.3). Catalysed by phosphoglycerate kinase: pgk (S3111).
- 3-Phospho-D-glycerate <=> 3-Phosphonooxypyruvate. 3-Phospho-D-glycerate + NAD+ <=> 3-Phosphonooxypyruvate + NADH + H+ (R01513, EC 1.1.1.95). Catalysed by D-3-phosphoglycerate dehydrogenase / 2-oxoglutarate reductase: serA (S3098).
- L-Serine <=> Pyruvate. L-Serine <=> Pyruvate + Ammonia (R00220, EC 4.3.1.17, 4.3.1.19). Catalysed by L-serine dehydratase: sdaA (S1529), sdaB (S3006), S3363; threonine dehydratase: tdcB (S3369), ilvA (S3912).
- L-Serine <=> O-Phospho-L-serine. O-Phospho-L-serine + H2O <=> L-Serine + Orthophosphate (R00582, EC 3.1.3.3). Catalysed by phosphoserine phosphatase: serB (S4691).
- O-Phospho-L-serine <=> 3-Phosphonooxypyruvate. O-Phospho-L-serine + 2-Oxoglutarate <=> 3-Phosphonooxypyruvate + L-Glutamate (R04173, EC 2.6.1.52). Catalysed by phosphoserine aminotransferase: serC (S0966).
- L-Cystathionine <=> L-Homocysteine. L-Cystathionine + H2O <=> L-Homocysteine + Ammonia + Pyruvate (R01286, EC 4.4.1.13). Catalysed by cysteine-S-conjugate beta-lyase: metC (S3256); cysteine-S-conjugate beta-lyase: malY (S1779).
- L-Homocysteine <=> L-Methionine. 5-Methyltetrahydrofolate + L-Homocysteine <=> Tetrahydrofolate + L-Methionine (R00946, EC 2.1.1.13). Catalysed by 5-methyltetrahydrofolate--homocysteine methyltransferase: metH (S3645).
- 2-(2'-Methylthio)ethylmalic acid <=> 3-(2'-Methylthio)ethylmalic acid (R08620, EC 4.2.1.170). Catalysed by 3-isopropylmalate/(R)-2-methylmalate dehydratase large subunit: leuC.
- 2-Oxo-5-methylthiopentanoic acid <=> Homomethionine. 2-Oxo-5-methylthiopentanoic acid + L-Amino acid <=> Homomethionine + 2-Oxo acid (R08622, EC 2.6.1.-). Catalysed by branched-chain amino acid aminotransferase: ilvE.
- L-Homocysteine <=> L-Methionine. 5-Methyltetrahydropteroyltri-L-glutamate + L-Homocysteine <=> Tetrahydropteroyltri-L-glutamate + L-Methionine (R04405, EC 2.1.1.14). Catalysed by 5-methyltetrahydropteroyltriglutamate--homocysteine methyltransferase: metE (S3848).
- D-Glycerate <=> 2-Phospho-D-glycerate. D-Glycerate + ATP <=> 2-Phospho-D-glycerate + ADP (R08572, EC 2.7.1.165). Catalysed by glycerate 2-kinase: yhaD (S3376).
- 2-Phospho-D-glycerate <=> Phosphoenolpyruvate. 2-Phospho-D-glycerate <=> Phosphoenolpyruvate + H2O (R00658, EC 4.2.1.11). Catalysed by enolase 1/2/3: eno (S2988).
- 2-Phospho-D-glycerate <=> 3-Phospho-D-glycerate (R01518, EC 5.4.2.11, 5.4.2.12). Catalysed by 2,3-bisphosphoglycerate-dependent phosphoglycerate mutase: gpmA (S0557); 2,3-bisphosphoglycerate-independent phosphoglycerate mutase: yibO (S4117); 2,3-bisphosphoglycerate-dependent phosphoglycerate mutase: gpmB (S4698).
- Ammonia <=> Carbamoyl phosphate. ATP + Ammonia + HCO3- <=> ADP + Carbamoyl phosphate + H2O (R00150, EC 2.7.2.2). Catalysed by carbamate kinase: arcC (S0460).
- Ammonia <=> L-Glutamine. L-Glutamine + H2O <=> L-Glutamate + Ammonia (R00256, EC 3.5.1.2, 6.3.5.5). Catalysed by glutaminase: ybaS (S0437), yneH (S1696); carbamoyl-phosphate synthase large subunit: carB; carbamoyl-phosphate synthase small subunit: carA.
- L-Proline <=> (S)-1-Pyrroline-5-carboxylate. L-Proline + NAD+ <=> (S)-1-Pyrroline-5-carboxylate + NADH + H+ (R01248, EC 1.5.1.2). Catalysed by pyrroline-5-carboxylate reductase: proC (S0330).
- L-Proline <=> (S)-1-Pyrroline-5-carboxylate. L-Proline + NADP+ <=> (S)-1-Pyrroline-5-carboxylate + NADPH + H+ (R01251, EC 1.5.1.2). Catalysed by pyrroline-5-carboxylate reductase: proC.
- ATP + Glycerol <=> ADP + sn-Glycerol 3-phosphate (R00847, EC 2.7.1.30). Catalysed by glycerol kinase: glpK (S3743).
- Phosphatidate <=> CDP-diacylglycerol. CDP-diacylglycerol + H2O <=> CMP + Phosphatidate (R01797, EC 3.6.1.26). Catalysed by CDP-diacylglycerol pyrophosphatase: cdh (S3751).
- CDP-diacylglycerol <=> Phosphatidylserine. CDP-diacylglycerol + L-Serine <=> CMP + Phosphatidylserine (R01800, EC 2.7.8.8). Catalysed by CDP-diacylglycerol---serine O-phosphatidyltransferase: pssA (S2820).
- Phosphatidylserine <=> Phosphatidylethanolamine. Phosphatidylserine <=> Phosphatidylethanolamine + CO2 (R02055, EC 4.1.1.65). Catalysed by phosphatidylserine decarboxylase: psd (S4582).
- Phosphatidate <=> CDP-diacylglycerol. CTP + Phosphatidate <=> Diphosphate + CDP-diacylglycerol (R01799, EC 2.7.7.41). Catalysed by phosphatidate cytidylyltransferase: cdsA (S0168), S1465.
- Phosphatidate <=> 1-Acyl-sn-glycerol 3-phosphate. Phosphatidate + CoA <=> 1-Acyl-sn-glycerol 3-phosphate + Acyl-CoA (R02241, EC 2.3.1.51). Catalysed by 1-acyl-sn-glycerol-3-phosphate acyltransferase: plsC (S3266).
- 1,2-Diacyl-sn-glycerol <=> Phosphatidate. ATP + 1,2-Diacyl-sn-glycerol <=> ADP + Phosphatidate (R02240, EC 2.7.1.107). Catalysed by diacylglycerol kinase (ATP): dgkA (S3568).
- Phosphatidylcholine <=> (9Z,12Z,15Z)-Octadecatrienoic acid. Phosphatidylcholine + H2O <=> 1-Acyl-sn-glycero-3-phosphocholine + (9Z,12Z,15Z)-Octadecatrienoic acid (R07859, EC 3.1.1.4). Catalysed by phospholipase A1/A2: pldA (S3856).
- Phosphatidylcholine <=> (9Z,12Z,15Z)-Octadecatrienoic acid. Phosphatidylcholine + H2O <=> 2-Acyl-sn-glycero-3-phosphocholine + (9Z,12Z,15Z)-Octadecatrienoic acid (R07860, EC 3.1.1.32). Catalysed by phospholipase A1/A2: pldA.
- ADP <=> ATP. ATP + NDP <=> ADP + Nucleoside triphosphate (R00331, EC 2.7.4.6). Catalysed by nucleoside-diphosphate kinase: ndk (S2736).
